Lactobacillus paracasei strain RI-195 (Tjmoutinho/Lactobacillus): Pentose phosphate pathway
Organism: Lacticaseibacillus paracasei
18 reactions and 28 genes.
The model file names no subsystems; reactions are grouped by the subsystem or pathway that their identifiers have in BiGG, VMH, KEGG or MetaCyc, so a group may be only a fragment of its pathway.

1. beta-D-Glucose:NAD+ 1-oxoreductase, EC 1.1.1.118, 1.1.1.47
   NAD + beta-D-Glucose ⇌ NADH + H+ + Gluconolactone  (cytosol)
   Genes: 1597__SBML_DOTlSBML_DOT__peg_._2887 or 1597__SBML_DOTlSBML_DOT__peg_._2887

2. beta-D-Glucose:NADP+ 1-oxoreductase, EC 1.1.1.119, 1.1.1.47
   NADP + beta-D-Glucose ⇌ NADPH + H+ + Gluconolactone  (cytosol)
   Genes: 1597__SBML_DOTlSBML_DOT__peg_._2887 or 1597__SBML_DOTlSBML_DOT__peg_._2887

3. ATP:D-ribose 5-phosphotransferase, EC 2.7.1.15
   ATP + D-Ribose ⇌ ADP + H+ + ribose-5-phosphate  (cytosol)
   Genes: 1597__SBML_DOTlSBML_DOT__peg_._3078

4. ATP:D-ribose-5-phosphate diphosphotransferase, EC 2.7.6.1
   ATP + ribose-5-phosphate ⇌ AMP + H+ + PRPP  (cytosol)
   Genes: 1597__SBML_DOTlSBML_DOT__peg_._2178 or 1597__SBML_DOTlSBML_DOT__peg_._518

5. D-Ribose 1,5-phosphomutase, EC 5.4.2.2, 5.4.2.7
   Ribose 1-phosphate ⇌ ribose-5-phosphate  (cytosol)
   Genes: (1597__SBML_DOTlSBML_DOT__peg_._2357 or 1597__SBML_DOTlSBML_DOT__peg_._2552) or (1597__SBML_DOTlSBML_DOT__peg_._727 or 1597__SBML_DOTlSBML_DOT__peg_._774)

6. ATP:2-dehydro-3-deoxy-D-gluconate 6-phosphotransferase, EC 2.7.1.178, 2.7.1.45
   ATP + 2-keto-3-deoxygluconate ⇌ ADP + H+ + 2-Keto-3-deoxy-6-phosphogluconate  (cytosol)
   Genes: 1597__SBML_DOTlSBML_DOT__peg_._2603 or 1597__SBML_DOTlSBML_DOT__peg_._858

7. 2-dehydro-3-deoxy-D-gluconate-6-phosphate D-glyceraldehyde-3-phosphate-lyase, EC 4.1.2.-, 4.1.2.14
   2-Keto-3-deoxy-6-phosphogluconate ⇌ Pyruvate + Glyceraldehyde3-phosphate  (cytosol)
   Genes: (1597__SBML_DOTlSBML_DOT__peg_._1238 or 1597__SBML_DOTlSBML_DOT__peg_._2829) and (1597__SBML_DOTlSBML_DOT__peg_._1238 or 1597__SBML_DOTlSBML_DOT__peg_._2829)

8. sedoheptulose-7-phosphate:D-glyceraldehyde-3-phosphate glyceronetransferase, EC 2.2.1.2
   Glyceraldehyde3-phosphate + Sedoheptulose7-phosphate ⇌ D-fructose-6-phosphate + D-Erythrose4-phosphate  (cytosol)
   Genes: 1597__SBML_DOTlSBML_DOT__peg_._1226 or 1597__SBML_DOTlSBML_DOT__peg_._735

9. 2-deoxy-D-ribose-5-phosphate acetaldehyde-lyase (D-glyceraldehyde-3-phosphate-forming), EC 4.1.2.4
   deoxyribose-5-phosphate ⇌ Acetaldehyde + Glyceraldehyde3-phosphate  (cytosol)
   Genes: 1597__SBML_DOTlSBML_DOT__peg_._2054 or 1597__SBML_DOTlSBML_DOT__peg_._2137 or 1597__SBML_DOTlSBML_DOT__peg_._2551

10. ATP:(R)-glycerate 2-phosphotransferase, EC 2.7.1.-, 2.7.1.165, 2.7.1.31
   ATP + Glycerate ⇌ ADP + H+ + 2-Phospho-D-glycerate  (cytosol)
   Genes: 1597__SBML_DOTlSBML_DOT__peg_._1492

11. 2-Deoxy-D-ribose 1-phosphate 1,5-phosphomutase, EC 5.4.2.7
   deoxyribose-1-phosphate ⇌ deoxyribose-5-phosphate  (cytosol)
   Genes: 1597__SBML_DOTlSBML_DOT__peg_._2357 or 1597__SBML_DOTlSBML_DOT__peg_._2552

12. Deoxyribokinase, EC 2.7.1.15
   ADP + H+ + deoxyribose-5-phosphate ⇌ ATP + Thyminose  (cytosol)
   Genes: 1597__SBML_DOTlSBML_DOT__peg_._3078

13. ATP:D-Gluconate 6-phosphotransferase, EC 2.7.1.12
   ATP + GLCN ⇌ ADP + H+ + 6-Phospho-D-gluconate  (cytosol)
   Genes: 1597__SBML_DOTlSBML_DOT__peg_._605 or 1597__SBML_DOTlSBML_DOT__peg_._605

14. 6-Phospho-D-gluconate:NADP+ 2-oxidoreductase (decarboxylating), EC 1.1.1.351, 1.1.1.44
   NADP + 6-Phospho-D-gluconate → NADPH + CO2 + D-Ribulose5-phosphate  (cytosol)
   Genes: 1597__SBML_DOTlSBML_DOT__peg_._1830 or 1597__SBML_DOTlSBML_DOT__peg_._606

15. D-Ribulose-5-phosphate 3-epimerase, EC 5.1.3.1
   D-Ribulose5-phosphate ⇌ D-Xylulose5-phosphate  (cytosol)
   Genes: (1597__SBML_DOTlSBML_DOT__peg_._1207 or 1597__SBML_DOTlSBML_DOT__peg_._380) or 1597__SBML_DOTlSBML_DOT__peg_._1992

16. D-Xylulose 5-phosphate D-glyceraldehyde-3-phosphate-lyase (adding phosphate; acetyl-phosphate-forming), EC 4.1.2.22, 4.1.2.9
   Phosphate + D-Xylulose5-phosphate → H2O + Glyceraldehyde3-phosphate + Acetylphosphate  (cytosol)
   Genes: 1597__SBML_DOTlSBML_DOT__peg_._1200 or 1597__SBML_DOTlSBML_DOT__peg_._662

17. beta-D-Glucose-6-phosphate:NADP+ 1-oxoreductase, EC 1.1.1.49
   NADP + beta-D-Glucose 6-phosphate ⇌ NADPH + H+ + 6-phospho-D-glucono-1-5-lactone  (cytosol)
   Genes: 1597__SBML_DOTlSBML_DOT__peg_._12

18. 6-Phospho-D-glucono-1,5-lactone lactonohydrolase, EC 3.1.1.31
   H2O + 6-phospho-D-glucono-1-5-lactone → H+ + 6-Phospho-D-gluconate  (cytosol)
   Genes: 1597__SBML_DOTlSBML_DOT__peg_._2422